One subsystem of nh1_transposed_filled_constrained (YahyaFarooqi/AntiGEM), a genome-scale metabolic model of Bacillus subtilis subsp. subtilis str. 168: 28 reactions and 21 genes.
The model file names no subsystems; reactions are grouped by the subsystem or pathway that their identifiers have in BiGG, VMH, KEGG or MetaCyc, so a group may be only a fragment of its pathway.

- Acetyl-CoA + Decanoyl CoA ⇌ 3-Oxododecanoyl-CoA + Coenzyme A in the cytosol. Acetyl CoA C acyltransferase  decanoyl CoA (EC 2.3.1.16), encoded by fadA.
- Acetyl-CoA + Dodecanoyl CoA n C120CoA ⇌ 3-Oxotetradecanoyl-CoA + Coenzyme A in the cytosol. Acetyl CoA C acyltransferase  dodecanoyl CoA, encoded by fadA.
- Acetoacetyl-CoA + H+ + Nicotinamide adenine dinucleotide - reduced ⇌ S 3 Hydroxybutyryl CoA + Nicotinamide adenine dinucleotide in the cytosol. 3 hydroxyacyl CoA dehydrogenase  acetoacetyl CoA (EC 1.1.1.35), encoded by fadN or mmgB.
- S 3 Hydroxybutyryl CoA ⇌ Crotonoyl-CoA + H2O in the cytosol. 3 hydroxyacyl CoA dehydratase  3 hydroxybutanoyl CoA (EC 4.2.1.150, 4.2.1.17, 4.2.1.55), encoded by ldeF or fadB.
- 2-Methylprop-2-enoyl-CoA + H2O + H+ ⇌ S 3 Hydroxyisobutyryl CoA in the cytosol. Enoyl CoA hydratase  bacterial (EC 4.2.1.17), encoded by ldeF or fadB.
- (S)-3-Hydroxydodecanoyl-CoA ⇌ H2O + Trans Dodec 2 enoyl CoA in the cytosol. 3 hydroxyacyl CoA dehydratase  3 hydroxydodecanoyl CoA (EC 4.2.1.17, 4.2.1.74), encoded by fadB or ldeF.
- Dodecanoyl CoA n C120CoA + Nicotinamide adenine dinucleotide ⇌ H+ + Nicotinamide adenine dinucleotide - reduced + Trans Dodec 2 enoyl CoA in the cytosol. Acyl CoA dehydrogenase  dodecanoyl CoA, encoded by mmgC or acdA.
- ATP + Coenzyme A + Fatty acid (Iso-C14:0) ⇌ AMP + Iso C140 CoA + Diphosphate in the cytosol. Fatty acid  CoA ligase  Iso C140, encoded by ldeI or yhfT or lcfA or lcfB.
- 0.01 1 Acyl sn glycerol 3 phsophate + 0.07 Iso C170 CoA + 0.17 Anteiso C170 CoA + 0.01 Iso C140 CoA + 0.2 Iso C150 CoA + 0.34 Anteiso C150 CoA + 0.05 Iso C160 CoA + 0.1 Palmitoyl-CoA (n-C16:0CoA) + 0.03 Stearyl CoA n C180CoA + 0.03 Tetradecanoyl-CoA (n-C14:0CoA) ⇌ 0.01 1 2 diacyl sn glycerol 3 phosphate + Coenzyme A in the cytosol. 1 acylglycerol 3 phosphate O acyltransferase, encoded by plsC.
- 0.01 1 2 diacyl sn glycerol 3 phosphate + H2O → 0.01 1 2 diacylglycerol + Phosphate in the cytosol. Phosphatidic acid phosphatase, no gene assigned.
- 0.01 1 2 diacylglycerol + UDPglucose → H+ + 0.01 Monoglucosyl 1 2 diacylglycerol + UDP in the cytosol. UDP glucosyltransferase  monoglucosyl, encoded by ugtP.
- 0.01 1 2 diacylglycerol + 3 UDPglucose → 3 H+ + 0.01 Triglucosyl 1 2 diacylglycerol + 3 UDP in the cytosol. UDP glucosyltransferase  triglucosyl, encoded by ugtP.
- 0.01 1 2 diacylglycerol + 2 UDPglucose → 0.01 Diglucosyl 1 2 diacylglycerol + 2 H+ + 2 UDP in the cytosol. UDP glucosyltransferase  diglucosyl, encoded by ugtP.
- 0.01 1 2 diacyl sn glycerol 3 phosphate + CTP + H+ → 0.01 CDPdiacylglycerol B subtilis + Diphosphate in the cytosol. Phosphatidate cytidylyltransferase, encoded by cdsA.
- 0.01 CDPdiacylglycerol B subtilis + Glycerol 3-phosphate → CMP + H+ + 0.01 Phosphatidylglycerophosphate B subtilis in the cytosol. CDPdiacylglycerolsn glycerol 3 phosphate 3 phosphatidyltransferase, encoded by pgsA.
- H2O + 0.01 Phosphatidylglycerophosphate B subtilis → 0.01 Phosphatidylglycerol B subtils + Phosphate in the cytosol. Phosphatidylglycerophosphate phosphohydrolase, no gene assigned.
- 0.02 Phosphatidylglycerol B subtils → 0.01 Cardiolipin B subtilis + Glycerol in the cytosol. Cardiolipin synthase, encoded by clsB or clsC or clsA.
- ATP + L-Lysine + 0.01 Phosphatidylglycerol B subtils → AMP + H+ + 0.01 Lysylphophatidylglycerol + Diphosphate in the cytosol. Lysylphosphatidylglycerol synthesis, encoded by BG12900.
- 0.01 CDPdiacylglycerol B subtilis + L-Serine → CMP + H+ + 0.01 Phosphatidylserine B subtilis in the cytosol. CDPdiacylglycerol serine O phosphatidyltransferase, encoded by pssA.
- 0.01 Phosphatidylserine B subtilis → CO2 + 0.01 Phosphatidylethanolamine B subtilis in the cytosol. Phosphatidylserine decarboxylase, encoded by psd.
- 0.07 Iso C170 CoA + 0.17 Anteiso C170 CoA + 0.01 Iso C140 CoA + 0.2 Iso C150 CoA + 0.34 Anteiso C150 CoA + 0.05 Iso C160 CoA + Glycerol 3-phosphate + 0.1 Palmitoyl-CoA (n-C16:0CoA) + 0.03 Stearyl CoA n C180CoA + 0.03 Tetradecanoyl-CoA (n-C14:0CoA) → 0.01 1 Acyl sn glycerol 3 phsophate + Coenzyme A in the cytosol. Glycerol 3 phosphate O acyltransferase, no gene assigned.
- ATP + Coenzyme A + Fatty acid (Iso-C15:0) ⇌ AMP + Iso C150 CoA + Diphosphate in the cytosol. Fatty acid  CoA ligase  Iso C150, encoded by yhfT or ldeI or lcfA or lcfB.
- Decanoyl CoA + Nicotinamide adenine dinucleotide ⇌ Trans-Dec-2-enoyl-CoA + H+ + Nicotinamide adenine dinucleotide - reduced in the cytosol. Acyl CoA dehydrogenase  decanoyl CoA (EC 1.3.99.3), encoded by acdA or mmgC.
- Nicotinamide adenine dinucleotide + Palmitoyl-CoA (n-C16:0CoA) ⇌ H+ + Trans-Hexadec-2-enoyl-CoA + Nicotinamide adenine dinucleotide - reduced in the cytosol. Acyl-CoA dehydrogenase (hexadecanoyl-CoA), encoded by mmgC or acdA.
- ATP + Coenzyme A + Fatty acid (Iso-C17:0) ⇌ AMP + Iso C170 CoA + Diphosphate in the cytosol. Fatty acid  CoA ligase  Iso C170, encoded by yhfT or ldeI or lcfB or lcfA.
- ATP + Coenzyme A + Fatty acid (Anteiso-C17:0) ⇌ AMP + Anteiso C170 CoA + Diphosphate in the cytosol. Fatty acid  CoA ligase  anteiso C170, encoded by lcfA or lcfB or yhfT or ldeI.
- ATP + Coenzyme A + Fatty acid (Anteiso-C15:0) ⇌ AMP + Anteiso C150 CoA + Diphosphate in the cytosol. Fatty acid  CoA ligase  anteiso C150, encoded by lcfA or ldeI or yhfT or lcfB.
- ATP + Coenzyme A + Fatty acid (iso-C16:0) ⇌ AMP + Iso C160 CoA + Diphosphate in the cytosol. Fatty acid  CoA ligase  Iso C160, encoded by lcfB or yhfT or ldeI or lcfA.

Subsystem: Lipids